Synthesis and degradation of ketone bodies in Staphylococcus epidermidis (strain ATCC 35984 / RP62A)
Subsystem of Path2Models BMID000000141204, a genome-scale metabolic model of Staphylococcus epidermidis (strain ATCC 35984 / RP62A). It holds 3 reactions and 3 genes.
The model assigns no subsystems; reactions are grouped by the KEGG pathway of their KEGG reaction, so a group may be only a fragment of its pathway. Arrows are two-way because the pipeline did not curate directions.

1. Acetyl-CoA:acetyl-CoA C-acetyltransferase (MNXR341_i), EC 2.3.1.16, 2.3.1.9
   CoA + acetoacetyl-CoA(4-) <-> 2 acetyl-CoA(4-)  (intracellular)
   Genes: SERP0032 or SERP0220
   KEGG R00238

2. acetyl-CoA:acetoacetyl-CoA C-acetyltransferase (thioester-hydrolysing, carboxymethyl-forming) (MNXR2982_i), EC 2.3.3.10, 4.1.3.5
   H(+) + CoA + (3S)-3-hydroxy-3-methylglutaryl-CoA(5-) <-> acetoacetyl-CoA(4-) + H2O + acetyl-CoA(4-)  (intracellular)
   Genes: SERP2122
   KEGG R01978

3. (S)-3-hydroxy-3-methylglutaryl-CoA acetoacetate-lyase (acetyl-CoA-forming) (MNXR2984_i), EC 4.1.3.4
   acetoacetate + acetyl-CoA(4-) <-> (3S)-3-hydroxy-3-methylglutaryl-CoA(5-)  (intracellular)
   KEGG R01360